KBase model GCF_000626635.1: genome-scale metabolic model of Draconibacterium orientale

The model has 1051 reactions, 996 metabolites and 740 genes. Metabolites by compartment: cytosol 941, extracellular space 55.
The model file names no subsystems; reactions are grouped by the subsystem or pathway that their identifiers have in BiGG, VMH, KEGG or MetaCyc, so a group may be only a fragment of its pathway.

Subsystems (reactions, genes):
- Reactions with no subsystem: 208, 186
- Purine metabolism: 57, 40
- Exchange and demand reactions: 57, 0
- Pyrimidine metabolism: 55, 32
- Glycerophospholipid metabolism: 42, 8
- Transport: 38, 34
- Porphyrin and chlorophyll metabolism: 30, 23
- Fatty acid biosynthesis: 29, 15
- Arginine and proline metabolism: 21, 17
- Glycine, serine and threonine metabolism: 20, 28
- Glycolysis / Gluconeogenesis: 18, 21
- Lipopolysaccharide biosynthesis: 18, 14
- Phenylalanine, tyrosine and tryptophan biosynthesis: 17, 16
- Folate biosynthesis: 15, 11
- Valine, leucine and isoleucine degradation: 15, 8
- Histidine metabolism: 15, 13
- Alanine, aspartate and glutamate metabolism: 15, 25
- Ubiquinone and other terpenoid-quinone biosynthesis: 14, 10
- Terpenoid backbone biosynthesis: 14, 9
- Pentose phosphate pathway: 14, 18
- Cysteine and methionine metabolism: 13, 13
- Starch and sucrose metabolism: 12, 25
- Pentose and glucuronate interconversions: 12, 12
- Transport, Inner Membrane: 12, 9
- Nicotinate and nicotinamide metabolism: 12, 12
- Amino sugar and nucleotide sugar metabolism: 11, 23
- Fructose and mannose metabolism: 10, 13
- Citrate cycle (TCA cycle): 10, 10
- Pantothenate and CoA biosynthesis: 10, 8
- Glyoxylate and dicarboxylate metabolism: 10, 8
- Lipopolysaccharide Biosynthesis / Recycling: 10, 0
- Vitamin B6 metabolism: 9, 8
- Riboflavin metabolism: 9, 5
- Galactose metabolism: 9, 12
- Lysine biosynthesis: 8, 6
- Valine, leucine and isoleucine biosynthesis: 8, 6
- Propanoate metabolism: 8, 7
- Pyruvate metabolism: 8, 14
- Streptomycin biosynthesis: 7, 19
- Oxidative Phosphorylation: 6, 9
- One carbon pool by folate: 6, 4
- Fatty acid elongation: 6, 1
- Glutathione metabolism: 5, 10
- Peptidoglycan biosynthesis: 5, 3
- Lysine degradation: 5, 6
- Tryptophan metabolism: 5, 4
- Cofactor and Prosthetic Group Biosynthesis: 4, 3
- Inorganic Ion Transport and Metabolism: 4, 9
- Thiamine metabolism: 4, 2
- Carotenoid biosynthesis: 3, 1
- Phenylalanine metabolism: 3, 3
- Alternate Carbon Metabolism: 3, 16
- Transport, extracellular: 3, 3
- Inositol phosphate metabolism: 3, 3
- Sulfur metabolism: 3, 3
- D-Alanine metabolism: 3, 2
- D-Glutamine and D-glutamate metabolism: 3, 3
- Butanoate metabolism: 3, 8
- Glycerolipid metabolism: 3, 3
- beta-Alanine metabolism: 3, 3
- Fatty Acid Metabolism: 3, 0
- Cysteine Metabolism: 2, 3
- Methane metabolism: 2, 3
- Taurine and hypotaurine metabolism: 2, 2
- Transport, Vacuolar: 2, 1
- Fatty Acid Degradation: 2, 1
- Carbon fixation in photosynthetic organisms: 2, 3
- Aminobenzoate degradation: 2, 2
- superpathway of chorismate metabolism: 2, 2
- Citric Acid Cycle: 2, 2
- Lipid A-core biosynthesis (E. coli K-12): 2, 1
- adenosylcobalamin biosynthesis II (aerobic): 2, 1
- Nitrogen metabolism: 2, 1
- long-chain fatty acid activation: 2, 6
- Biosynthesis of siderophore group nonribosomal peptides: 1, 1
- superpathway of (Kdo)2-lipid A biosynthesis: 1, 1
- (aminomethyl)phosphonate degradation: 1, 1
- Purine and Pyrimidine Biosynthesis: 1, 3
- Cyanoamino acid metabolism: 1, 1
- glycerol degradation I: 1, 1
- catechol degradation to beta-ketoadipate: 1, 1
- Transport, periplasmatic: 1, 1
- Lipoic acid metabolism: 1, 1
- superoxide radicals degradation: 1, 3
- choline-O-sulfate degradation: 1, 1
- Oxidoreduction of electron transfer metabolites: 1, 1
- rubber biosynthesis: 1, 1
- heterolactic fermentation: 1, 1
- ATP biosynthesis: 1, 4
- Tyrosine metabolism: 1, 1
- acetoin degradation: 1, 2
- enterobacterial common antigen biosynthesis: 1, 2
- aerobic respiration I (cytochrome c): 1, 2
- Selenocompound metabolism: 1, 1
- Central Metabolism: 1, 6
- Carbon fixation pathways in prokaryotes: 1, 2
- superpathway of cytosolic glycolysis (plants), pyruvate dehydrogenase and TCA cycle: 1, 1
- Channel-type facilitator: 1, 3
- Styrene degradation: 1, 1
- trehalose biosynthesis I: 1, 1
- Nucleotide Metabolism: 1, 1
- superpathway of histidine, purine, and pyrimidine biosynthesis: 1, 3
- Transport, Outer Membrane Porin: 1, 4
- sedoheptulose bisphosphate bypass: 1, 1
- superpathway of purine nucleotides de novo biosynthesis II: 1, 1
- pentose phosphate pathway (oxidative branch) I: 1, 1
- Fatty acid activation: 1, 6
- trehalose degradation III: 1, 0
- Toluene degradation: 1, 0
- L-lysine biosynthesis I: 1, 0
- Teichoic acid biosynthesis: 1, 0
- Valine, leucine, and isoleucine metabolism: 1, 0
- superpathway of phospholipid biosynthesis I (bacteria): 1, 0

Biomass reaction GramNegativeBiomass auto biomass: 35.5403 H2O + 40.1102 ATP + 0.00309647 NAD + 0.00309647 NADP + 0.00309647 CoA + 0.00309647 FAD + 0.00309647 Pyridoxal phosphate + 0.00309647 S-Adenosyl-L-methionine + 0.219088 L-Glutamate + 0.00309647 Heme + 0.00309647 Mn2+ + 0.50987 Glycine + 0.00309647 Zn2+ + 0.427934 L-Alanine + 0.135407 GTP + 0.285438 L-Lysine + 0.200831 L-Aspartate + 0.00309647 GSH + 0.00309647 Sulfate + 0.246697 L-Arginine + 0.0841036 CTP + 0.219088 L-Glutamine + 0.179456 L-Serine + 0.00309647 TPP + 0.00309647 Cu2+ + 0.127801 L-Methionine + 0.0908319 UTP + 0.00309647 Ca2+ + 0.0472019 L-Tryptophan + 0.154519 L-Phenylalanine + 0.120677 L-Tyrosine + 0.0761465 L-Cysteine + 0.00309647 Tetrahydrofolate + 0.00309647 Cl- + 0.375389 L-Leucine + 0.01881 dATP + 0.00309647 Putrescine + 0.0792636 L-Histidine + 0.184355 L-Proline + 0.200831 L-Asparagine + 0.00309647 Co2+ + 0.352233 L-Valine + 0.211073 L-Threonine + 0.00309647 Calomide + 0.00309647 10-Formyltetrahydrofolate + 0.00309647 K+ + 0.00309647 Riboflavin + 0.0132343 dGTP + 0.00309647 Mg + 0.00309647 Spermidine + 0.241799 L-Isoleucine + 0.00309647 5-Methyltetrahydrofolate + 0.0132343 dCTP + 0.01881 TTP + 0.00309647 Siroheme + 0.0250106 Bactoprenyl diphosphate + 0.00309647 Fe2+ + 0.00309647 fe3 + 0.00309647 ACP + 0.00309647 2-Demethylmenaquinone 8 + 0.0250106 core oligosaccharide lipid A + 0.00309647 Menaquinone 8 + 0.010648 phosphatidylethanolamine dioctadecanoyl + 0.010648 Phosphatidylglycerol dioctadecanoyl + 0.00309647 Ubiquinone-8 + 0.0250106 Peptidoglycan polymer (n subunits) + 0.010648 Diisoheptadecanoylphosphatidylethanolamine + 0.010648 Dianteisoheptadecanoylphosphatidylethanolamine + 0.010648 Diisoheptadecanoylphosphatidylglycerol + 0.010648 Dianteisoheptadecanoylphosphatidylglycerol + 0.010648 Stearoylcardiolipin (B. subtilis) + 0.010648 Isoheptadecanoylcardiolipin (B. subtilis) + 0.010648 Anteisoheptadecanoylcardiolipin (B. subtilis) + Protein biosynthesis + DNA replication + RNA transcription => 40 ADP + 39.9969 Phosphate + 0.484607 PPi + 40 H+ + 0.00309647 Dimethylbenzimidazole + 0.00309647 Cobinamide + Biomass + 0.00309647 apo-ACP + 0.0250106 Peptidoglycan polymer (n-1 subunits)